One subsystem of AGORA2 Acinetobacter guillouiae NIPH 991, a genome-scale metabolic model of Acinetobacter guillouiae NIPH 991, version 2.01: 265 reactions (part 2 of 2).

131. Glycyl-L-proline transport via ABC system, periplasmatic
   ATP [cytosol] + Glycylproline [periplasm] + H2O [cytosol] → ADP [cytosol] + Glycylproline [cytosol] + H+ [cytosol] + phosphate [cytosol]

132. Glycyl-L-tyrosine diffusion extracellular to periplasm
   Glycyl-L-tyrosine [extracellular space] ⇌ Glycyl-L-tyrosine [periplasm]

133. Glycyl-L-tyrosine transport via ABC system, periplasmatic
   ATP [cytosol] + Glycyl-L-tyrosine [periplasm] + H2O [cytosol] → ADP [cytosol] + Glycyl-L-tyrosine [cytosol] + H+ [cytosol] + phosphate [cytosol]

134. Glycine diffusion extracellular to periplasm
   Glycine [extracellular space] ⇌ Glycine [periplasm]

135. Glycine Reversible Transport via Proton Symport, periplasmatic
   Glycine [periplasm] + H+ [periplasm] ⇌ Glycine [cytosol] + H+ [cytosol]

136. Water diffusion extracellular to periplasm
   H2O [extracellular space] ⇌ H2O [periplasm]

137. H2O Transport via Diffusion, periplasmatic
   H2O [periplasm] ⇌ H2O [cytosol]

138. Hydrogen sulfide diffusion extracellular to periplasm
   Hydrogen sulfide [extracellular space] ⇌ Hydrogen sulfide [periplasm]

139. Hexadecanoate (n-C16:0) diffusion extracellular to periplasm
   Hexadecanoate (n-C16:0) [extracellular space] ⇌ Hexadecanoate (n-C16:0) [periplasm]

140. Hexadecanoate transport via proton symport, periplasmatic
   H+ [periplasm] + Hexadecanoate (n-C16:0) [periplasm] → H+ [cytosol] + Hexadecanoate (n-C16:0) [cytosol]

141. hexanesulfonate diffusion extracellular to periplasm
   hexanesulfonate [extracellular space] ⇌ hexanesulfonate [periplasm]

142. hexanesulfonate transport via ABC system, periplasmatic
   ATP [cytosol] + H2O [cytosol] + hexanesulfonate [periplasm] → ADP [cytosol] + H+ [cytosol] + hexanesulfonate [cytosol] + phosphate [cytosol]

143. Mercury (Hg+2) ABC transporter, periplasmatic
   ATP [cytosol] + H2O [cytosol] + Hg2+ [cytosol] → ADP [cytosol] + H+ [cytosol] + Hg2+ [periplasm] + phosphate [cytosol]

144. Hg2+ diffusion extracellular to periplasm
   Hg2+ [extracellular space] ⇌ Hg2+ [periplasm]

145. Hypoxanthine diffusion extracellular to periplasm
   Hypoxanthine [extracellular space] ⇌ Hypoxanthine [periplasm]

146. Hypoxanthine Transport, periplasmatic
   Hypoxanthine [periplasm] ⇌ Hypoxanthine [cytosol]

147. proton diffusion extracellular to periplasm
   H+ [extracellular space] ⇌ H+ [periplasm]

148. L-isoleucine diffusion extracellular to periplasm
   L-isoleucine [extracellular space] ⇌ L-isoleucine [periplasm]

149. L-isoleucine reversible transport via proton symport, periplasmatic
   H+ [periplasm] + L-isoleucine [periplasm] ⇌ H+ [cytosol] + L-isoleucine [cytosol]

150. Isethionic acid diffusion extracellular to periplasm
   Isethionic acid [extracellular space] ⇌ Isethionic acid [periplasm]

151. isethionate transport via ABC system, periplasmatic
   ATP [cytosol] + H2O [cytosol] + Isethionic acid [periplasm] → ADP [cytosol] + H+ [cytosol] + Isethionic acid [cytosol] + phosphate [cytosol]

152. D-lactate diffusion extracellular to periplasm
   D-lactate [extracellular space] ⇌ D-lactate [periplasm]

153. D-Lactate Transport via Proton Symport, periplasmatic
   H+ [periplasm] + D-lactate [periplasm] ⇌ H+ [cytosol] + D-lactate [cytosol]

154. L-lactate diffusion extracellular to periplasm
   L-lactate [extracellular space] ⇌ L-lactate [periplasm]

155. L-Lactate Reversible Transport via Proton Symport, periplasmatic
   H+ [periplasm] + L-lactate [periplasm] ⇌ H+ [cytosol] + L-lactate [cytosol]

156. L-cysteate(1-) diffusion extracellular to periplasm
   L-cysteate(1-) [extracellular space] ⇌ L-cysteate(1-) [periplasm]

157. L-cysteate transport via ABC system, periplasmatic
   L-cysteate(1-) [periplasm] + ATP [cytosol] + H2O [cytosol] → L-cysteate(1-) [cytosol] + ADP [cytosol] + H+ [cytosol] + phosphate [cytosol]

158. L-leucine diffusion extracellular to periplasm
   L-leucine [extracellular space] ⇌ L-leucine [periplasm]

159. L-leucine reversible transport via proton symport, periplasmatic
   H+ [periplasm] + L-leucine [periplasm] ⇌ H+ [cytosol] + L-leucine [cytosol]

160. L-lysine diffusion extracellular to periplasm
   L-lysine [extracellular space] ⇌ L-lysine [periplasm]

161. L-lysine transport via ABC system, periplasmatic, EC 3.6.3.21
   ATP [cytosol] + H2O [cytosol] + L-lysine [periplasm] → ADP [cytosol] + H+ [cytosol] + L-lysine [cytosol] + phosphate [cytosol]

162. L-lysine reversible transport via proton symport, periplasmatic
   H+ [periplasm] + L-lysine [periplasm] ⇌ H+ [cytosol] + L-lysine [cytosol]

163. L-lysine transport out via proton antiport (cytoplasm to extracellular), periplasmatic
   H+ [periplasm] + L-lysine [cytosol] → H+ [cytosol] + L-lysine [periplasm]

164. Maltohexaose diffusion extracellular to periplasm
   Maltohexaose [extracellular space] ⇌ Maltohexaose [periplasm]

165. maltohexaose transport via ABC system, periplasmatic
   ATP [cytosol] + H2O [cytosol] + Maltohexaose [periplasm] → ADP [cytosol] + H+ [cytosol] + Maltohexaose [cytosol] + phosphate [cytosol]

166. maltotriose diffusion extracellular to periplasm
   maltotriose [extracellular space] ⇌ maltotriose [periplasm]

167. Maltotriose transport via ABC system, periplasmatic, EC 3.6.3
   ATP [cytosol] + H2O [cytosol] + maltotriose [periplasm] → ADP [cytosol] + H+ [cytosol] + maltotriose [cytosol] + phosphate [cytosol]

168. Maltose diffusion extracellular to periplasm
   Maltose [extracellular space] ⇌ Maltose [periplasm]

169. maltose transport via ABC system, periplasmatic, EC 3.6.3.19
   ATP [cytosol] + H2O [cytosol] + Maltose [periplasm] → ADP [cytosol] + H+ [cytosol] + Maltose [cytosol] + phosphate [cytosol]

170. maltose transport via PEP:Pyr PTS, periplasmatic
   Maltose [periplasm] + Phosphoenolpyruvate [cytosol] → Maltose 6-phosphate [cytosol] + Pyruvate [cytosol]

171. (S)-malate(2-) diffusion extracellular to periplasm
   L-malate [extracellular space] ⇌ L-malate [periplasm]

172. Malate transport via proton symport (2 H), periplasmatic
   2 H+ [periplasm] + L-malate [periplasm] → 2 H+ [cytosol] + L-malate [cytosol]

173. L-malate reversible transport via proton symport, periplasmatic
   H+ [periplasm] + L-malate [periplasm] ⇌ H+ [cytosol] + L-malate [cytosol]

174. L-methionyl-L-alanine diffusion extracellular to periplasm
   L-methionyl-L-alanine [extracellular space] ⇌ L-methionyl-L-alanine [periplasm]

175. L-methionyl-L-alanine transport via ABC system, periplasmatic
   ATP [cytosol] + H2O [cytosol] + L-methionyl-L-alanine [periplasm] → ADP [cytosol] + H+ [cytosol] + L-methionyl-L-alanine [cytosol] + phosphate [cytosol]

176. L-methionine-R-sulfoxide diffusion extracellular to periplasm
   L-methionine-R-sulfoxide [extracellular space] ⇌ L-methionine-R-sulfoxide [periplasm]

177. L-methionine R-oxide transport via ABC system, periplasmatic
   ATP [cytosol] + H2O [cytosol] + L-methionine-R-sulfoxide [periplasm] → ADP [cytosol] + H+ [cytosol] + L-methionine-R-sulfoxide [cytosol] + phosphate [cytosol]

178. L-Methionine Sulfoxide diffusion extracellular to periplasm
   L-Methionine Sulfoxide [extracellular space] ⇌ L-Methionine Sulfoxide [periplasm]

179. L-methionine S-oxide transport via ABC system, periplasmatic
   ATP [cytosol] + H2O [cytosol] + L-Methionine Sulfoxide [periplasm] → ADP [cytosol] + H+ [cytosol] + L-Methionine Sulfoxide [cytosol] + phosphate [cytosol]

180. D-Methionine diffusion extracellular to periplasm
   D-Methionine [extracellular space] ⇌ D-Methionine [periplasm]

181. D-methionine transport via ABC system, periplasmatic
   ATP [cytosol] + H2O [cytosol] + D-Methionine [periplasm] → ADP [cytosol] + H+ [cytosol] + D-Methionine [cytosol] + phosphate [cytosol]

182. L-methionine diffusion extracellular to periplasm
   L-methionine [extracellular space] ⇌ L-methionine [periplasm]

183. L-methionine transport via ABC system, periplasmatic
   ATP [cytosol] + H2O [cytosol] + L-methionine [periplasm] → ADP [cytosol] + H+ [cytosol] + L-methionine [cytosol] + phosphate [cytosol]

184. magnesium diffusion extracellular to periplasm
   magnesium [extracellular space] ⇌ magnesium [periplasm]

185. magnesium transport via ABC system, periplasmatic
   ATP [cytosol] + H2O [cytosol] + magnesium [periplasm] → ADP [cytosol] + H+ [cytosol] + magnesium [cytosol] + phosphate [cytosol]

186. magnesium transport in/out via permease (no H+), periplasmatic
   magnesium [cytosol] ⇌ magnesium [periplasm]

187. Mn2+ diffusion extracellular to periplasm
   Mn2+ [extracellular space] ⇌ Mn2+ [periplasm]

188. manganese transport in via proton symport, periplasmatic
   H+ [periplasm] + Mn2+ [periplasm] → H+ [cytosol] + Mn2+ [cytosol]

189. 3-(n-Morpholino)Propanesulfonic Acid diffusion extracellular to periplasm
   3-(n-Morpholino)Propanesulfonic Acid [extracellular space] ⇌ 3-(n-Morpholino)Propanesulfonic Acid [periplasm]

190. MOPS transport via ABC system, periplasmatic
   ATP [cytosol] + H2O [cytosol] + 3-(n-Morpholino)Propanesulfonic Acid [periplasm] → ADP [cytosol] + H+ [cytosol] + 3-(n-Morpholino)Propanesulfonic Acid [cytosol] + phosphate [cytosol]

191. Menaquinone 7 diffusion extracellular to periplasm
   Menaquinone 7 [extracellular space] ⇌ Menaquinone 7 [periplasm]

192. Menaquinone secretion (menaquinone 7), periplasmatic
   Menaquinone 7 [periplasm] → Menaquinone 7 [cytosol]

193. methanesulfonate diffusion extracellular to periplasm
   methanesulfonate [extracellular space] ⇌ methanesulfonate [periplasm]

194. methanesulfonate transport via ABC system (periplasm), periplasmatic
   ATP [cytosol] + H2O [cytosol] + methanesulfonate [periplasm] → ADP [cytosol] + H+ [cytosol] + methanesulfonate [cytosol] + phosphate [cytosol]

195. Sodium diffusion extracellular to periplasm
   Sodium [extracellular space] ⇌ Sodium [periplasm]

196. Nitrosochloramphenicol diffusion extracellular to periplasm
   Nitrosochloramphenicol [extracellular space] ⇌ Nitrosochloramphenicol [periplasm]

197. Nitrosochloramphenicol transport, reversible, hypothetical reaction, periplasmatic
   Nitrosochloramphenicol [periplasm] ⇌ Nitrosochloramphenicol [cytosol]

198. Transport of Ammonium ion, periplasmatic
   Ammonium [periplasm] ⇌ Ammonium [cytosol]

199. Ammonium diffusion extracellular to periplasm
   Ammonium [extracellular space] ⇌ Ammonium [periplasm]

200. Nitrite diffusion extracellular to periplasm
   Nitrite [extracellular space] ⇌ Nitrite [periplasm]

201. nitrite transport in via proton symport, reversible, periplasmatic
   H+ [periplasm] + Nitrite [periplasm] ⇌ H+ [cytosol] + Nitrite [cytosol]

202. Nitrate diffusion extracellular to periplasm
   Nitrate [extracellular space] ⇌ Nitrate [periplasm]

203. nitrate transport via ABC system, periplasmatic, EC 3.6.3.26
   ATP [cytosol] + H2O [cytosol] + Nitrate [periplasm] → ADP [cytosol] + H+ [cytosol] + Nitrate [cytosol] + phosphate [cytosol]

204. nitrate transport in via proton symport, periplasmatic
   H+ [periplasm] + Nitrate [periplasm] → H+ [cytosol] + Nitrate [cytosol]

205. Nitrazepam, Benzalin, Neozepam diffusion extracellular to periplasm
   Nitrazepam, Benzalin, Neozepam [extracellular space] ⇌ Nitrazepam, Benzalin, Neozepam [periplasm]

206. Nitrazepam transport, reversible, hypothetical reaction, periplasmatic
   Nitrazepam, Benzalin, Neozepam [periplasm] ⇌ Nitrazepam, Benzalin, Neozepam [cytosol]

207. O2 transport in via diffusion, periplasmatic
   O2 [periplasm] → O2 [cytosol]

208. O2 diffusion extracellular to periplasm
   O2 [extracellular space] ⇌ O2 [periplasm]

209. octadecanoate (n-C18:0) diffusion extracellular to periplasm
   octadecanoate (n-C18:0) [extracellular space] ⇌ octadecanoate (n-C18:0) [periplasm]

210. Octadecanoate transport via proton symport, periplasmatic
   H+ [periplasm] + octadecanoate (n-C18:0) [periplasm] → H+ [cytosol] + octadecanoate (n-C18:0) [cytosol]

211. Oxalate secretion by diffusion, periplasmatic
   oxalate(2-) [cytosol] → oxalate(2-) [periplasm]

212. oxalate(2-) diffusion extracellular to periplasm
   oxalate(2-) [extracellular space] ⇌ oxalate(2-) [periplasm]

213. Lead diffusion extracellular to periplasm
   Lead [extracellular space] ⇌ Lead [periplasm]

214. Lead (Pb+2) ABC transporter, periplasmatic
   ATP [cytosol] + H2O [cytosol] + Lead [cytosol] → ADP [cytosol] + H+ [cytosol] + Lead [periplasm] + phosphate [cytosol]

215. Protoheme diffusion extracellular to periplasm
   Protoheme [extracellular space] ⇌ Protoheme [periplasm]

216. Heme transport via ABC system, periplasmatic
   ATP [cytosol] + H2O [cytosol] + Protoheme [periplasm] → ADP [cytosol] + H+ [cytosol] + Protoheme [cytosol] + phosphate [cytosol]

217. L-phenylalanine diffusion extracellular to periplasm
   L-phenylalanine [extracellular space] ⇌ L-phenylalanine [periplasm]

218. L-phenylalanine reversible transport via proton symport, periplasmatic
   H+ [periplasm] + L-phenylalanine [periplasm] ⇌ H+ [cytosol] + L-phenylalanine [cytosol]

219. phosphate transport via ABC system, periplasmatic
   ATP [cytosol] + H2O [cytosol] + phosphate [periplasm] → ADP [cytosol] + H+ [cytosol] + 2 phosphate [cytosol]

220. PIt6b irreversible, periplasmatic
   H+ [periplasm] + phosphate [periplasm] → H+ [cytosol] + phosphate [cytosol]

221. PIt7ir, periplasmatic
   3 Sodium [periplasm] + phosphate [periplasm] → 3 Sodium [cytosol] + phosphate [cytosol]

222. hydrogenphosphate diffusion extracellular to periplasm
   phosphate [extracellular space] ⇌ phosphate [periplasm]

223. Diphosphate export via proton symport, periplasmatic
   H+ [cytosol] + Diphosphate [cytosol] → H+ [periplasm] + Diphosphate [periplasm]

224. Diphosphate diffusion extracellular to periplasm
   Diphosphate [extracellular space] ⇌ Diphosphate [periplasm]

225. L-proline diffusion extracellular to periplasm
   L-proline [extracellular space] ⇌ L-proline [periplasm]

226. Transport of Proline via Pat4, periplasmatic
   L-proline [periplasm] ⇌ L-proline [cytosol]

227. L proline transport in via proton symport, periplasmatic
   H+ [periplasm] + L-proline [periplasm] → H+ [cytosol] + L-proline [cytosol]

228. Na+/Proline-L Symporter, periplasmatic
   Sodium [periplasm] + L-proline [periplasm] → Sodium [cytosol] + L-proline [cytosol]

229. Riboflavin diffusion extracellular to periplasm
   Riboflavin [extracellular space] ⇌ Riboflavin [periplasm]

230. riboflavin transport in via proton symport reversible, periplasmatic
   H+ [periplasm] + Riboflavin [periplasm] ⇌ H+ [cytosol] + Riboflavin [cytosol]

231. D-serine diffusion extracellular to periplasm
   D-serine [extracellular space] ⇌ D-serine [periplasm]

232. d_Serine transport via proton symport, periplasmatic
   H+ [periplasm] + D-serine [periplasm] ⇌ H+ [cytosol] + D-serine [cytosol]

233. L-serine diffusion extracellular to periplasm
   L-serine [extracellular space] ⇌ L-serine [periplasm]

234. L-serine reversible transport via proton symport, periplasmatic
   H+ [periplasm] + L-serine [periplasm] ⇌ H+ [cytosol] + L-serine [cytosol]

235. sulfate diffusion extracellular to periplasm
   sulfate [extracellular space] ⇌ sulfate [periplasm]

236. sulfate transport in via proton symport, periplasmatic
   H+ [periplasm] + sulfate [periplasm] ⇌ H+ [cytosol] + sulfate [cytosol]

237. sulfate transport via ABC system, periplasmatic, EC 3.6.3.25
   ATP [cytosol] + H2O [cytosol] + sulfate [periplasm] → ADP [cytosol] + H+ [cytosol] + phosphate [cytosol] + sulfate [cytosol]

238. Spermidine diffusion extracellular to periplasm
   Spermidine [extracellular space] ⇌ Spermidine [periplasm]

239. spermidine transport via ABC system, periplasmatic, EC 3.6.3.31
   ATP [cytosol] + H2O [cytosol] + Spermidine [periplasm] → ADP [cytosol] + H+ [cytosol] + phosphate [cytosol] + Spermidine [cytosol]

240. Succinate diffusion extracellular to periplasm
   Succinate [extracellular space] ⇌ Succinate [periplasm]

241. succinate transport via proton symport (2 H), periplasmatic
   2 H+ [periplasm] + Succinate [periplasm] → 2 H+ [cytosol] + Succinate [cytosol]

242. succinate transport via proton symport, periplasmatic
   H+ [periplasm] + Succinate [periplasm] ⇌ H+ [cytosol] + Succinate [cytosol]

243. sulfoacetate diffusion extracellular to periplasm
   sulfoacetate [extracellular space] ⇌ sulfoacetate [periplasm]

244. sulfoacetate transport via ABC system, periplasmatic
   ATP [cytosol] + H2O [cytosol] + sulfoacetate [periplasm] → ADP [cytosol] + H+ [cytosol] + phosphate [cytosol] + sulfoacetate [cytosol]

245. Taurine diffusion extracellular to periplasm
   Taurine [extracellular space] ⇌ Taurine [periplasm]

246. taurine transport via ABC system, periplasmatic, EC 3.6.3.36
   ATP [cytosol] + H2O [cytosol] + Taurine [periplasm] → ADP [cytosol] + H+ [cytosol] + phosphate [cytosol] + Taurine [cytosol]

247. Thiamin diffusion extracellular to periplasm
   Thiamin [extracellular space] ⇌ Thiamin [periplasm]

248. Thiamine Transport in via Proton Antiport, periplasmatic
   H+ [cytosol] + Thiamin [periplasm] ⇌ H+ [periplasm] + Thiamin [cytosol]

249. L-tryptophan diffusion extracellular to periplasm
   L-tryptophan [extracellular space] ⇌ L-tryptophan [periplasm]

250. L-tryptophan reversible transport via proton symport, periplasmatic
   H+ [periplasm] + L-tryptophan [periplasm] ⇌ H+ [cytosol] + L-tryptophan [cytosol]

251. thiosulfate(2-) diffusion extracellular to periplasm
   thiosulfate(2-) [extracellular space] ⇌ thiosulfate(2-) [periplasm]

252. thiosulfate transport via ABC system, periplasmatic, EC 3.6.3.25
   ATP [cytosol] + H2O [cytosol] + thiosulfate(2-) [periplasm] → ADP [cytosol] + H+ [cytosol] + phosphate [cytosol] + thiosulfate(2-) [cytosol]

253. tetradecanoate (n-C14:0) diffusion extracellular to periplasm
   tetradecanoate (n-C14:0) [extracellular space] ⇌ tetradecanoate (n-C14:0) [periplasm]

254. Tetradecanoate transport via proton symport, periplasmatic
   H+ [periplasm] + tetradecanoate (n-C14:0) [periplasm] → H+ [cytosol] + tetradecanoate (n-C14:0) [cytosol]

255. L-tyrosine diffusion extracellular to periplasm
   L-tyrosine [extracellular space] ⇌ L-tyrosine [periplasm]

256. uracil diffusion extracellular to periplasm
   uracil [extracellular space] ⇌ uracil [periplasm]

257. uracil transport in via proton symport, periplasmatic
   H+ [periplasm] + uracil [periplasm] → H+ [cytosol] + uracil [cytosol]

258. Urea diffusion extracellular to periplasm
   Urea [extracellular space] ⇌ Urea [periplasm]

259. Urea Transport via Facilitate Diffusion, periplasmatic
   Urea [periplasm] ⇌ Urea [cytosol]

260. L-valine diffusion extracellular to periplasm
   L-valine [extracellular space] ⇌ L-valine [periplasm]

261. L-valine reversible transport via proton symport, periplasmatic
   H+ [periplasm] + L-valine [periplasm] ⇌ H+ [cytosol] + L-valine [cytosol]

262. Xanthine diffusion extracellular to periplasm
   Xanthine [extracellular space] ⇌ Xanthine [periplasm]

263. xanthine transport in via proton symport, periplasmatic
   H+ [periplasm] + Xanthine [periplasm] → H+ [cytosol] + Xanthine [cytosol]

264. aldehydo-D-xylose diffusion extracellular to periplasm
   aldehydo-D-xylose [extracellular space] ⇌ aldehydo-D-xylose [periplasm]

265. D-xylose transport via ABC system, periplasmatic
   ATP [cytosol] + H2O [cytosol] + aldehydo-D-xylose [periplasm] → ADP [cytosol] + H+ [cytosol] + phosphate [cytosol] + aldehydo-D-xylose [cytosol]

Subsystem: Transport, periplasmatic